AGORA 1.03 Lactobacillus amylovorus GRL 1112: Phenylalanine metabolism
Organism: Lactobacillus amylovorus GRL 1112
3 reactions and 4 genes.

- L-Arogenate + Oxaloacetate ⇌ L-aspartate(1-) + Prephenate in the cytosol. L-arogenate:2-oxoglutarate aminotransferase, encoded by 695560.3.peg.540 or 695560.3.peg.786.
- 2-Oxoglutarate + L-phenylalanine ⇌ L-glutamate(1-) + keto-phenylpyruvate in the cytosol. Phenylalanine Transaminase (EC 2.6.1.1, 2.6.1.5, 2.6.1.57), encoded by g.3001.peg.1143.
- H+ + L-phenylalanine → CO2 + 2-phenylethanaminium in the cytosol. L-Phenylalanine Carboxy-Lyase (EC 4.1.1.28, 4.1.1.53), encoded by g.3001.peg.610.